HOT1A3_Union_nogap_model_SEED_model (wosnat/HOT1A3-model): enterobacterial common antigen biosynthesis
Organism: an organism or community that the file does not name
3 reactions and 8 genes.
The model file names no subsystems; reactions are grouped by the subsystem or pathway that their identifiers have in BiGG, VMH, KEGG or MetaCyc, so a group may be only a fragment of its pathway.

1. dTDP-4-amino-4,6-dideoxy-D-glucose acetyltransferase (rxn11409_c0), EC 2.3.1.-, 2.3.1.210
   Acetyl-CoA + dTDP-4-amino-4,6-dideoxy-D-galactose => CoA + H+ + dTDP-4-acetamido-4,6-dideoxy-D-galactose  (cytosol_0)
   Genes: ACZ81_RS05380 or ACZ81_RS13790 or ACZ81_RS13925 or ACZ81_RS05590 or ACZ81_RS04785 or ACZ81_RS10455

2. dTDP-N-4-acetamido-4,6-dideoxy-D-galactose transferase (rxn08023_c0), EC 2.4.1.-, 2.4.1.325
   dTDP-4-acetamido-4,6-dideoxy-D-galactose + Undecaprenyl-diphospho-N-acetylglucosamine-N-acetylmannosaminuronate <=> dTDP + Undecaprenyl-diphospho N-acetylglucosamine-N-acetylmannosaminuronate-N-acetamido-4,6-dideoxy-D-galactose  (cytosol_0)
   Genes: ACZ81_RS19380

3. UDP N acetyl D glucosamine undecaprenyl phosphate N acetyl D glucosamine phosphotransferase (rxn08040_c0), EC 2.7.8.33
   UDP-N-acetylglucosamine + Undecaprenylphosphate <=> UMP + Undecaprenyl diphospho N-acetyl-glucosamine  (cytosol_0)
   Genes: ACZ81_RS04710

Genes: ACZ81_RS05380, ACZ81_RS13790, ACZ81_RS13925, ACZ81_RS05590, ACZ81_RS04785, ACZ81_RS10455, ACZ81_RS19380, ACZ81_RS04710